A KEGG organism pathway
Organism: Marivivens sp. LCG002 (Prokaryotes > Bacteria > Alphaproteobacteria > Marivivens)
The steps and any description are KEGG's general ones. This genome's genes are matched to them by orthology.

Genes
- QQG91_04415: NADH-quinone oxidoreductase subunit
- QQG91_04420: NADH-quinone oxidoreductase subunit
- QQG91_04425: NADH-quinone oxidoreductase subunit

This pathway is Oxidative phosphorylation - Marivivens sp. LCG002.
KEGG pathway malc00190
Class: Metabolism > Energy metabolism

Modules complete in this genome
- Cytochrome c oxidase, cbb3-type (M00156)
- NADH:quinone oxidoreductase, prokaryotes (M00144)
- Succinate dehydrogenase, prokaryotes (M00149)
- Cytochrome bc1 complex respiratory unit (M00151)
- Cytochrome c oxidase, prokaryotes (M00155)
- F-type ATPase, prokaryotes and chloroplasts (M00157)
